Pseudomonas_E_iridis_S13_bc10_testmultiplegenomes (TheMEMOLab/SalmonMicrobialGenomeAtlas_SMGA): Valine, leucine, and isoleucine metabolism
Organism: an organism or community that the file does not name
34 reactions and 32 genes.

1. (R)-2,3-Dihydroxy-3-methylpentanoate:NADP+ oxidoreductase
   (R)-2,3-Dihydroxy-3-methylpentanoate + NADP+ ⇌ (R)-3-Hydroxy-3-methyl-2-oxopentanoate + H+ + NADPH  (cytosol)
   Genes: Pseudomonas_E_iridis_S13_bc10__testmultiplegenomes.RAST.CDS.5495

2. 3-hydroxyisobutyryl-CoA hydrolase, EC 3.1.2.4
   (S)-3-Hydroxyisobutyryl-CoA + H2O → 3-hydroxy-2-methylpropanoate + CoA + H+  (cytosol)
   Genes: Pseudomonas_E_iridis_S13_bc10__testmultiplegenomes.RAST.CDS.3109 or Pseudomonas_E_iridis_S13_bc10__testmultiplegenomes.RAST.CDS.1565

3. 3 hydroxyisobutyrate dehydrogenase
   3-hydroxy-2-methylpropanoate + NAD+ → 2-methyl-3-oxopropanoate + H+ + NADH  (cytosol)
   Genes: (Pseudomonas_E_iridis_S13_bc10__testmultiplegenomes.RAST.CDS.616 or Pseudomonas_E_iridis_S13_bc10__testmultiplegenomes.RAST.CDS.4206 or Pseudomonas_E_iridis_S13_bc10__testmultiplegenomes.RAST.CDS.2694) or Pseudomonas_E_iridis_S13_bc10__testmultiplegenomes.RAST.CDS.3746

4. methylmalonate-semialdehyde dehydrogenase, EC 1.2.1.27
   2-methyl-3-oxopropanoate + CoA + NAD+ → CO2 + NADH + Propanoyl-CoA  (cytosol)
   Genes: Pseudomonas_E_iridis_S13_bc10__testmultiplegenomes.RAST.CDS.3747

5. 3-Methylbutanoyl-CoA:(acceptor) 2,3-oxidoreductase
   FAD + Isovaleryl-CoA ⇌ 3-methylbut-2-enoyl-CoA(4-) + FADH2  (cytosol)
   Genes: Pseudomonas_E_iridis_S13_bc10__testmultiplegenomes.RAST.CDS.831

6. Methylcrotonyl-CoA carboxylase
   3-methylbut-2-enoyl-CoA(4-) + ATP + Bicarbonate ⇌ trans-3-methylglutaconyl-CoA(5-) + ADP + H+ + phosphate  (cytosol)
   Genes: Pseudomonas_E_iridis_S13_bc10__testmultiplegenomes.RAST.CDS.828 or Pseudomonas_E_iridis_S13_bc10__testmultiplegenomes.RAST.CDS.830

7. (S)-3-Hydroxy-3-methylglutaryl-CoA hydro-lyase
   Hydroxymethylglutaryl-CoA ⇌ trans-3-methylglutaconyl-CoA(5-) + H2O  (cytosol)
   Genes: Pseudomonas_E_iridis_S13_bc10__testmultiplegenomes.RAST.CDS.829

8. dihydroxy-acid dehydratase (2,3-dihydroxy-3-methylbutanoate), EC 4.2.1.9
   (R)-2,3-Dihydroxy-3-methylbutanoate → 3-methyl-2-oxobutanoate + H2O  (cytosol)
   Genes: Pseudomonas_E_iridis_S13_bc10__testmultiplegenomes.RAST.CDS.4878

9. Branched-chain alpha-keto acid dehydrogenase, E1 component, beta subunit (EC 1.2.4.4)
   3-methyl-2-oxobutanoate + H+ + Thiamine diphosphate → 2-Methyl-1-hydroxypropyl-TPP + CO2  (cytosol)
   Genes: Pseudomonas_E_iridis_S13_bc10__testmultiplegenomes.RAST.CDS.2121 and Pseudomonas_E_iridis_S13_bc10__testmultiplegenomes.RAST.CDS.2120

10. LPAMMPT
   2-Methyl-1-hydroxypropyl-TPP + lipoamide ⇌ S-(2-Methylpropanoyl)-dihydrolipoamide + Thiamine diphosphate  (cytosol)
   Genes: Pseudomonas_E_iridis_S13_bc10__testmultiplegenomes.RAST.CDS.2120 and Pseudomonas_E_iridis_S13_bc10__testmultiplegenomes.RAST.CDS.2121

11. 2-methylpropanoyl-coa[c]:enzyme N6-(dihydrolipoyl)lysine
   dihydrolipoamide + isobutyryl-CoA(4-) ⇌ S-(2-Methylpropanoyl)-dihydrolipoamide + CoA  (cytosol)
   Genes: Pseudomonas_E_iridis_S13_bc10__testmultiplegenomes.RAST.CDS.2122

12. 3 methyl 2 oxopentanoate decarboxylase
   3-methyl-2-oxopentanoate + H+ + Thiamine diphosphate → 2-Methyl-1-hydroxybutyl-TPP + CO2  (cytosol)
   Genes: Pseudomonas_E_iridis_S13_bc10__testmultiplegenomes.RAST.CDS.2120 and Pseudomonas_E_iridis_S13_bc10__testmultiplegenomes.RAST.CDS.2121

13. 4-methyl-2-oxopentanoate decarboxylase
   4-methyl-2-oxopentanoate + H+ + Thiamine diphosphate → 3-Methyl-1-hydroxybutyl-TPP + CO2  (cytosol)
   Genes: Pseudomonas_E_iridis_S13_bc10__testmultiplegenomes.RAST.CDS.2121 and Pseudomonas_E_iridis_S13_bc10__testmultiplegenomes.RAST.CDS.2120

14. (S)-2-Aceto-2-hydroxybutanoate pyruvate-lyase (carboxylating)
   2-Oxobutanoate + Hydroxy ethyl Thiamin diphosphate ⇌ (S)-2-Aceto-2-hydroxybutanoate + Thiamine diphosphate  (cytosol)
   Genes: Pseudomonas_E_iridis_S13_bc10__testmultiplegenomes.RAST.CDS.5493 and Pseudomonas_E_iridis_S13_bc10__testmultiplegenomes.RAST.CDS.5494

15. pyruvatethiamin diphosphate acetaldehydetransferase
   H+ + Pyruvate + Thiamine diphosphate → CO2 + Hydroxy ethyl Thiamin diphosphate  (cytosol)
   Genes: (Pseudomonas_E_iridis_S13_bc10__testmultiplegenomes.RAST.CDS.5493 and Pseudomonas_E_iridis_S13_bc10__testmultiplegenomes.RAST.CDS.5494) or Pseudomonas_E_iridis_S13_bc10__testmultiplegenomes.RAST.CDS.4010

16. Lipoamide synthase
   S-Acetyldihydrolipoamide + Thiamine diphosphate → Hydroxy ethyl Thiamin diphosphate + lipoamide  (cytosol)
   Genes: Pseudomonas_E_iridis_S13_bc10__testmultiplegenomes.RAST.CDS.4010

17. 3-methyl-2-oxobutanoate synthase
   3-Carboxy-3-hydroxy-4-methylpentanoate + CoA + H+ ⇌ 3-methyl-2-oxobutanoate + Acetyl-CoA + H2O  (cytosol)
   Genes: Pseudomonas_E_iridis_S13_bc10__testmultiplegenomes.RAST.CDS.5697

18. Valine dehydrogenase (NAD+)
   H2O + NAD+ + L-valine ⇌ 3-methyl-2-oxobutanoate + H+ + NADH + Ammonium  (cytosol)
   Genes: Pseudomonas_E_iridis_S13_bc10__testmultiplegenomes.RAST.CDS.3540

19. Valine Transaminase, EC 2.6.1.42, 2.6.1.6
   2-Oxoglutarate + L-valine ⇌ 3-methyl-2-oxobutanoate + L-glutamate  (cytosol)
   Genes: Pseudomonas_E_iridis_S13_bc10__testmultiplegenomes.RAST.CDS.2124

20. Valine-pyruvate aminotransferase, reversible, EC 2.6.1.66
   Pyruvate + L-valine ⇌ 3-methyl-2-oxobutanoate + L-alanine  (cytosol)
   Genes: Pseudomonas_E_iridis_S13_bc10__testmultiplegenomes.RAST.CDS.5478

21. Isoleucine Transaminase, EC 2.6.1.42
   2-Oxoglutarate + L-isoleucine ⇌ 3-methyl-2-oxopentanoate + L-glutamate  (cytosol)
   Genes: Pseudomonas_E_iridis_S13_bc10__testmultiplegenomes.RAST.CDS.2124

22. Leucine Transaminase, EC 2.6.1.42, 2.6.1.6, 2.6.1.67
   2-Oxoglutarate + L-leucine ⇌ 4-methyl-2-oxopentanoate + L-glutamate  (cytosol)
   Genes: Pseudomonas_E_iridis_S13_bc10__testmultiplegenomes.RAST.CDS.2124

23. Dihydroxy-acid dehydratase (2,3-dihydroxy-3-methylpentanoate), EC 4.2.1.9
   (R)-2,3-Dihydroxy-3-methylpentanoate → 3-methyl-2-oxopentanoate + H2O  (cytosol)
   Genes: Pseudomonas_E_iridis_S13_bc10__testmultiplegenomes.RAST.CDS.4878

24. (2R,3S)-3-methylmalate:NAD+ oxidoreductase
   D-erythro-3-Methylmalate + NAD+ → 2-Oxobutanoate + CO2 + NADH  (cytosol)
   Genes: Pseudomonas_E_iridis_S13_bc10__testmultiplegenomes.RAST.CDS.2526

25. 3-isopropylmalate dehydrogenase (EC 1.1.1.85)
   3-Carboxy-2-hydroxy-4-methylpentanoate + NAD+ ⇌ 3-Carboxy-4-methyl-2-oxopentanoate + H+ + NADH  (cytosol)
   Genes: Pseudomonas_E_iridis_S13_bc10__testmultiplegenomes.RAST.CDS.2526

26. 3-isopropylmalate dehydratase, EC 4.2.1.33
   3-Carboxy-2-hydroxy-4-methylpentanoate ⇌ 2-Isopropylmaleate + H2O  (cytosol)
   Genes: Pseudomonas_E_iridis_S13_bc10__testmultiplegenomes.RAST.CDS.2528 or (Pseudomonas_E_iridis_S13_bc10__testmultiplegenomes.RAST.CDS.2529 and Pseudomonas_E_iridis_S13_bc10__testmultiplegenomes.RAST.CDS.2528) or Pseudomonas_E_iridis_S13_bc10__testmultiplegenomes.RAST.CDS.2529

27. 2-isopropylmalate hydratase, EC 4.2.1.33
   2-Isopropylmaleate + H2O ⇌ 3-Carboxy-3-hydroxy-4-methylpentanoate  (cytosol)
   Genes: Pseudomonas_E_iridis_S13_bc10__testmultiplegenomes.RAST.CDS.2528 or (Pseudomonas_E_iridis_S13_bc10__testmultiplegenomes.RAST.CDS.2528 and Pseudomonas_E_iridis_S13_bc10__testmultiplegenomes.RAST.CDS.2529) or Pseudomonas_E_iridis_S13_bc10__testmultiplegenomes.RAST.CDS.2529

28. ketol-acid reductoisomerase (2,3-dihydroxy-3-methylbutanoate), EC 1.1.1.383, 1.1.1.86
   (R)-2,3-Dihydroxy-3-methylbutanoate + NADP+ ⇌ (S)-2-Acetolactate + H+ + NADPH  (cytosol)
   Genes: Pseudomonas_E_iridis_S13_bc10__testmultiplegenomes.RAST.CDS.5495

29. ketol-acid reductoisomerase (2,3-dihydroxy-3-methylbutanoate)
   (R)-2,3-Dihydroxy-3-methylbutanoate + NADP+ ⇌ 2-Oxo-3-hydroxyisovalerate + H+ + NADPH  (cytosol)
   Genes: Pseudomonas_E_iridis_S13_bc10__testmultiplegenomes.RAST.CDS.5495

30. L-leucine:NAD+ oxidoreductase(deaminating) irreversible
   H2O + L-leucine + NAD+ → 4-methyl-2-oxopentanoate + H+ + NADH + Ammonium  (cytosol)
   Genes: Pseudomonas_E_iridis_S13_bc10__testmultiplegenomes.RAST.CDS.3540

31. ile-L[c]:nad[c]+ oxidoreductase(deaminating) irreversible
   H2O + L-isoleucine + NAD+ → 3-methyl-2-oxopentanoate + H+ + NADH + Ammonium  (cytosol)
   Genes: Pseudomonas_E_iridis_S13_bc10__testmultiplegenomes.RAST.CDS.3540

32. 2-Methylacetyl-CoA thiolase, EC 2.3.1.16, 2.3.1.9
   2-methylacetoacetyl-CoA(4-) + CoA → Acetyl-CoA + Propanoyl-CoA  (cytosol)
   Genes: Pseudomonas_E_iridis_S13_bc10__testmultiplegenomes.RAST.CDS.617 or Pseudomonas_E_iridis_S13_bc10__testmultiplegenomes.RAST.CDS.3784 or Pseudomonas_E_iridis_S13_bc10__testmultiplegenomes.RAST.CDS.2695 or Pseudomonas_E_iridis_S13_bc10__testmultiplegenomes.RAST.CDS.397

33. methylmalonate-semialdehyde dehydrogenase (malonic semialdehyde), EC 1.2.1, 1.2.1.18, 1.2.1.27
   CoA + 3-oxopropanoate + NAD+ → Acetyl-CoA + CO2 + NADH  (cytosol)
   Genes: Pseudomonas_E_iridis_S13_bc10__testmultiplegenomes.RAST.CDS.3747

34. 3-oxoacid CoA-transferase (Succinyl-CoA: acetoacetate), EC 2.8.3.5
   Acetoacetate + Succinyl-CoA → Acetoacetyl-CoA + Succinate  (cytosol)
   Genes: Pseudomonas_E_iridis_S13_bc10__testmultiplegenomes.RAST.CDS.2181 or Pseudomonas_E_iridis_S13_bc10__testmultiplegenomes.RAST.CDS.2180

Genes: Pseudomonas_E_iridis_S13_bc10__testmultiplegenomes.RAST.CDS.5495, Pseudomonas_E_iridis_S13_bc10__testmultiplegenomes.RAST.CDS.3109, Pseudomonas_E_iridis_S13_bc10__testmultiplegenomes.RAST.CDS.1565, Pseudomonas_E_iridis_S13_bc10__testmultiplegenomes.RAST.CDS.2121, Pseudomonas_E_iridis_S13_bc10__testmultiplegenomes.RAST.CDS.2120, Pseudomonas_E_iridis_S13_bc10__testmultiplegenomes.RAST.CDS.5697, Pseudomonas_E_iridis_S13_bc10__testmultiplegenomes.RAST.CDS.5493, Pseudomonas_E_iridis_S13_bc10__testmultiplegenomes.RAST.CDS.5494, Pseudomonas_E_iridis_S13_bc10__testmultiplegenomes.RAST.CDS.4010, Pseudomonas_E_iridis_S13_bc10__testmultiplegenomes.RAST.CDS.831, Pseudomonas_E_iridis_S13_bc10__testmultiplegenomes.RAST.CDS.4878, Pseudomonas_E_iridis_S13_bc10__testmultiplegenomes.RAST.CDS.2122, Pseudomonas_E_iridis_S13_bc10__testmultiplegenomes.RAST.CDS.616, Pseudomonas_E_iridis_S13_bc10__testmultiplegenomes.RAST.CDS.4206, Pseudomonas_E_iridis_S13_bc10__testmultiplegenomes.RAST.CDS.2694, Pseudomonas_E_iridis_S13_bc10__testmultiplegenomes.RAST.CDS.3746, Pseudomonas_E_iridis_S13_bc10__testmultiplegenomes.RAST.CDS.2124, Pseudomonas_E_iridis_S13_bc10__testmultiplegenomes.RAST.CDS.2526, Pseudomonas_E_iridis_S13_bc10__testmultiplegenomes.RAST.CDS.2528, Pseudomonas_E_iridis_S13_bc10__testmultiplegenomes.RAST.CDS.2529, Pseudomonas_E_iridis_S13_bc10__testmultiplegenomes.RAST.CDS.3540, Pseudomonas_E_iridis_S13_bc10__testmultiplegenomes.RAST.CDS.617, Pseudomonas_E_iridis_S13_bc10__testmultiplegenomes.RAST.CDS.3784, Pseudomonas_E_iridis_S13_bc10__testmultiplegenomes.RAST.CDS.2695, Pseudomonas_E_iridis_S13_bc10__testmultiplegenomes.RAST.CDS.397, Pseudomonas_E_iridis_S13_bc10__testmultiplegenomes.RAST.CDS.828, Pseudomonas_E_iridis_S13_bc10__testmultiplegenomes.RAST.CDS.830, Pseudomonas_E_iridis_S13_bc10__testmultiplegenomes.RAST.CDS.829, Pseudomonas_E_iridis_S13_bc10__testmultiplegenomes.RAST.CDS.3747, Pseudomonas_E_iridis_S13_bc10__testmultiplegenomes.RAST.CDS.2181, Pseudomonas_E_iridis_S13_bc10__testmultiplegenomes.RAST.CDS.2180, Pseudomonas_E_iridis_S13_bc10__testmultiplegenomes.RAST.CDS.5478